Alanine, aspartate and glutamate metabolism in Lactobacillus acetotolerans
Subsystem of Lactobacillus acetotolerans strain UBA5470 (Tjmoutinho/Lactobacillus), a genome-scale metabolic model of Lactobacillus acetotolerans. It holds 8 reactions and 7 genes.
The model file names no subsystems; reactions are grouped by the subsystem or pathway that their identifiers have in BiGG, VMH, KEGG or MetaCyc, so a group may be only a fragment of its pathway.

reaction | equation | compartment | EC | gene rule | PMID
rxn00509_c: Succinate-semialdehyde:NADP+ oxidoreductase | H2O + NADP + 4-Oxobutanoate => NADPH + Succinate + 2 H+ | cytosol | 1.2.1.16, 1.2.1.79 | 1600_._26_._peg_._235 | -
rxn00345_c: N-Acetyl-L-aspartate amidohydrolase | H2O + N-Acetyl-L-aspartate <=> Acetate + L-Aspartate | cytosol | 3.5.1.15 | 1600_._26_._peg_._732 or 1600_._26_._peg_._838 | -
rxn00416_c: L-aspartate:L-glutamine amido-ligase (AMP-forming) | H2O + ATP + L-Aspartate + L-Glutamine => PPi + AMP + L-Glutamate + 2 H+ + L-Asparagine | cytosol | 6.3.5.4 | 1600_._26_._peg_._802 | -
rxn00187_c: L-Glutamate:ammonia ligase (ADP-forming) | ATP + NH3 + L-Glutamate => ADP + Phosphate + L-Glutamine + H+ | cytosol | 6.3.1.2 | 1600_._26_._peg_._1306 | -
rxn00340_c: L-Aspartate:ammonia ligase (AMP-forming) | ATP + NH3 + L-Aspartate => PPi + AMP + 2 H+ + L-Asparagine | cytosol | 6.3.1.1, 6.3.5.4 | 1600_._26_._peg_._1133 | -
rxn00508_c: Succinate-semialdehyde:NAD+ oxidoreductase | H2O + NAD + 4-Oxobutanoate => NADH + Succinate + 2 H+ | cytosol | 1.2.1.16, 1.2.1.24 | 1600_._26_._peg_._235 | -
rxn00113_c: Carbon-dioxide:ammonia ligase (ADP-forming,carbamate-phosphorylating) | H2O + 2 ATP + CO2 + NH3 <=> 2 ADP + Phosphate + 3 H+ + Carbamoylphosphate | cytosol | 6.3.4.16, 6.3.4.16- | 1600_._26_._peg_._886 | -
rxn00347_c: L-Aspartate ammonia-lyase | NH3 + Fumarate => L-Aspartate | cytosol | 3.5.1.38, 4.3.1.1 | - | -